Valine, leucine and isoleucine biosynthesis in an organism or community that the file does not name
Subsystem of bin39.mdl (vicru93/Community-scale-metabolic-modelling-in-AD), a genome-scale metabolic model of an organism or community that the file does not name. It holds 9 reactions and 8 genes.
The model file names no subsystems; reactions are grouped by the subsystem or pathway that their identifiers have in BiGG, VMH, KEGG or MetaCyc, so a group may be only a fragment of its pathway.

reaction | equation | compartment | EC | gene rule | PMID
(R)-2,3-Dihydroxy-3-methylpentanoate:NADP+ oxidoreductase (isomerizing) | NADP + 2,3-Dihydroxy-3-methylvalerate <-> NADPH + H+ + (R)-3-Hydroxy-3-methyl-2-oxopentanoate | cytosol | 1.1.1.86 | bin39.fa_assembly.RAST.CDS.2294 or (bin39.fa_assembly.RAST.CDS.2294 and bin39.fa_assembly.RAST.CDS.2294_mRNA) | -
(S)-2-Aceto-2-hydroxybutanoate:NADP+ oxidoreductase (isomerizing) | 2-Aceto-2-hydroxybutanoate <-> (R)-3-Hydroxy-3-methyl-2-oxopentanoate | cytosol | 1.1.1.86, 5.4.99.3 | bin39.fa_assembly.RAST.CDS.2294 or (bin39.fa_assembly.RAST.CDS.2294 and bin39.fa_assembly.RAST.CDS.2294_mRNA) | -
(R)-2,3-Dihydroxy-3-methylpentanoate hydro-lyase | 2,3-Dihydroxy-3-methylvalerate -> H2O + 3MOP | cytosol | 4.2.1.9 | bin39.fa_assembly.RAST.CDS.2295 and bin39.fa_assembly.RAST.CDS.2295_mRNA | -
(R)-2,3-Dihydroxy-3-methylbutanoate:NADP+ oxidoreductase (isomerizing) | NADP + 2,3-Dihydroxy-isovalerate <-> NADPH + H+ + 2-Oxo-3-hydroxyisovalerate | cytosol | 1.1.1.86 | bin39.fa_assembly.RAST.CDS.2294 or (bin39.fa_assembly.RAST.CDS.2294 and bin39.fa_assembly.RAST.CDS.2294_mRNA) | -
pyruvate:2-oxobutanoate acetaldehydetransferase (decarboxylating) | Pyruvate + H+ + 2-Oxobutyrate -> CO2 + 2-Aceto-2-hydroxybutanoate | cytosol | 2.2.1.6 | bin39.fa_assembly.RAST.CDS.1762 and bin39.fa_assembly.RAST.CDS.1762_mRNA and bin39.fa_assembly.RAST.CDS.1044 and bin39.fa_assembly.RAST.CDS.1044_mRNA | -
pyruvate:pyruvate acetaldehydetransferase (decarboxylating) | 2 Pyruvate + H+ -> CO2 + (2S)-2-hydroxy-2-methyl-3-oxobutanoate | cytosol | 2.2.1.6, 4.1.3.18 | bin39.fa_assembly.RAST.CDS.1762 and bin39.fa_assembly.RAST.CDS.1762_mRNA and bin39.fa_assembly.RAST.CDS.1044 and bin39.fa_assembly.RAST.CDS.1044_mRNA | -
(R)-2,3-Dihydroxy-3-methylbutanoate hydro-lyase | (2R)-2,3-dihydroxy-3-methylbutanoate -> H2O + 3-Methyl-2-oxobutanoate | cytosol | 4.2.1.9 | bin39.fa_assembly.RAST.CDS.2295 and bin39.fa_assembly.RAST.CDS.2295_mRNA | -
acetyl-CoA:3-methyl-2-oxobutanoate C-acetyltransferase (thioester-hydrolysing, carboxymethyl-forming) | H2O + Acetyl-CoA + 3-Methyl-2-oxobutanoate -> 2-Isopropylmalate + CoA + H+ | cytosol | 4.1.3.12, 2.3.3.13 | - | -
2-Oxo-4-methyl-3-carboxypentanoate decarboxylation | H+ + 2-isopropyl-3-oxosuccinate -> CO2 + 4MOP | cytosol | - | - | -